ARA (lmarmiesse/TIMViz): malate-oxaloacetate shuttle I
Organism: Arabidopsis thaliana
4 reactions and 14 genes.

1. RXN-13408, EC 1.1.1.37
   NAD+ + (S)-malate ⇌ H+ + oxaloacetate + NADH  (cytosol)
   Genes: unknown genes or MDH or unknown genes or MDH

2. MALATE-DEH-RXN, EC 1.1.1.37
   NAD+ + (S)-malate ⇌ H+ + oxaloacetate + NADH  (cytosol)
   Genes: c-NAD-MDH2 or c-NAD-MDH1 or c-NAD-MDH3 or GQT-2283 or GQT-2011 or GQT-2010 or GQT-2009 or G-15177 or G-15187 or mMDH1 or PMDH1 or mMDH2 or MDH or PMDH2 or c-NAD-MDH2 or c-NAD-MDH1 or c-NAD-MDH3 or GQT-2283 or GQT-2011 or GQT-2010 or GQT-2009 or G-15177 or G-15187 or mMDH1 or PMDH1 or mMDH2 or MDH or PMDH2 or c-NAD-MDH2 or c-NAD-MDH1 or c-NAD-MDH3 or GQT-2283 or GQT-2011 or GQT-2010 or GQT-2009 or G-15177 or G-15187 or mMDH1 or PMDH1 or mMDH2 or MDH or PMDH2 or c-NAD-MDH2 or c-NAD-MDH1 or c-NAD-MDH3 or GQT-2283 or GQT-2011 or GQT-2010 or GQT-2009 or G-15177 or G-15187 or mMDH1 or PMDH1 or mMDH2 or MDH or PMDH2 or c-NAD-MDH2 or c-NAD-MDH1 or c-NAD-MDH3 or GQT-2283 or GQT-2011 or GQT-2010 or GQT-2009 or G-15177 or G-15187 or mMDH1 or PMDH1 or mMDH2 or MDH or PMDH2 or c-NAD-MDH2 or c-NAD-MDH1 or c-NAD-MDH3 or GQT-2283 or GQT-2011 or GQT-2010 or GQT-2009 or G-15177 or G-15187 or mMDH1 or PMDH1 or mMDH2 or MDH or PMDH2 or c-NAD-MDH2 or c-NAD-MDH1 or c-NAD-MDH3 or GQT-2283 or GQT-2011 or GQT-2010 or GQT-2009 or G-15177 or G-15187 or mMDH1 or PMDH1 or mMDH2 or MDH or PMDH2

3. RXN-13407
   oxaloacetate [mitochondrial lumen] → oxaloacetate [cytosol]

4. TRANS-RXN-224
   (S)-malate [cytosol] → (S)-malate [mitochondrial lumen]